GCA_000828055.2 (dienerlab/2026_strain_course): L-alanine degradation I
Organism: an organism or community that the file does not name
6 reactions and 5 genes.

1. alanine racemase (rxn00283_c0), EC 5.1.1.10, 5.1.1.1
   L-Alanine ⇌ D-Alanine  (cytosol)
   Genes: CP010523_2_1877 or CP010523_2_2741 or CP010523_2_4800 or CP010523_2_700 or CP010523_2_857

2. glutamine racemase (rxn00417_c0), EC 5.1.1.10, 5.1.1.1
   L-Glutamine ⇌ D-Glutamine  (cytosol)
   Genes: CP010523_2_1877 or CP010523_2_2741 or CP010523_2_4800 or CP010523_2_700 or CP010523_2_857

3. serine racemase (rxn00425_c0), EC 5.1.1.10, 5.1.1.1
   L-Serine ⇌ D-Serine  (cytosol)
   Genes: CP010523_2_1877 or CP010523_2_2741 or CP010523_2_4800 or CP010523_2_700 or CP010523_2_857

4. ornithine racemase (rxn00472_c0), EC 5.1.1.10, 5.1.1.1
   Ornithine ⇌ D-Ornithine  (cytosol)
   Genes: CP010523_2_1877 or CP010523_2_2741 or CP010523_2_4800 or CP010523_2_700 or CP010523_2_857

5. 2-Amino-3-mercaptopropionic acid racemase (rxn00652_c0), EC 5.1.1.10, 5.1.1.1
   L-Cysteine ⇌ D-Cysteine  (cytosol)
   Genes: CP010523_2_1877 or CP010523_2_2741 or CP010523_2_4800 or CP010523_2_700 or CP010523_2_857

6. amino-acid racemase (rxn05955_c0), EC 5.1.1.10, 5.1.1.1
   L-Amino acid ⇌ D-Amino acid  (cytosol)
   Genes: CP010523_2_1877 or CP010523_2_2741 or CP010523_2_4800 or CP010523_2_700 or CP010523_2_857

Genes: CP010523_2_1877, CP010523_2_2741, CP010523_2_4800, CP010523_2_700, CP010523_2_857